model_Cparapsilosis_Clean (Jeong-Ih-Shin/polymicrobial-otitis-gem): 2-Oxocarboxylic acid metabolism
Organism: an organism or community that the file does not name
50 reactions and 31 genes.

1. Homoisocitrate <=> (Z)-But-1-ene-1,2,4-tricarboxylate + H2O (R04371__cyto), EC 4.2.1.114, 4.2.1.36
   C05662_Homoisocitrate ⇌ C04002_(Z)-But-1-ene-1,2,4-tricarboxylate + C00001  (cytoplasmic)
   Genes: CPAR2_500690

2. (2R,3S)-3-Isopropylmalate <=> 2-Isopropylmaleate + H2O (R04001__cyto), EC 4.2.1.33
   C04411_(2R,3S)-3-Isopropylmalate ⇌ C02631_2-Isopropylmaleate + C00001  (cytoplasmic)
   Genes: CPAR2_800360

3. alpha-Isopropylmalate <=> 2-Isopropylmaleate + H2O (R03968__cyto), EC 4.2.1.33
   C02504_alpha-Isopropylmalate ⇌ C02631_2-Isopropylmaleate + C00001  (cytoplasmic)
   Genes: CPAR2_800360

4. (R)-2-Hydroxybutane-1,2,4-tricarboxylate + CoA => Acetyl-CoA + H2O + 2-Oxoglutarate (R00271__cyto)
   C00024_Acetyl-CoA + C00026_2-Oxoglutarate + C00001 → C00010_CoA + C01251_(R)-2-Hydroxybutane-1,2,4-tricarboxylate  (cytoplasmic)

5. (R)-2-Hydroxybutane-1,2,4-tricarboxylate <=> (Z)-But-1-ene-1,2,4-tricarboxylate + H2O (R03444__cyto), EC 4.2.1.114
   C01251_(R)-2-Hydroxybutane-1,2,4-tricarboxylate ⇌ C04002_(Z)-But-1-ene-1,2,4-tricarboxylate + C00001  (cytoplasmic)
   Genes: CPAR2_205320

6. Acetyl-CoA + 3-Methyl-2-oxobutanoic acid + H2O => alpha-Isopropylmalate + CoA (R01213__cyto), EC 2.3.3.13
   C00024_Acetyl-CoA + C00141_3-Methyl-2-oxobutanoic acid + C00001 → C00010_CoA + C02504_alpha-Isopropylmalate  (cytoplasmic)
   Genes: CPAR2_806650 or CPAR2_109620

7. Acetyl-CoA + H2O + Oxaloacetate => Citrate + CoA (R00351__cyto), EC 2.3.3.16, 2.3.3.3
   C00024_Acetyl-CoA + C00036_Oxaloacetate + C00001 → C00158_Citrate + C00010_CoA  (cytoplasmic)

8. Citrate => Isocitrate (R01324__cyto), EC 4.2.1.3
   C00158_Citrate → C00311_Isocitrate  (cytoplasmic)
   Genes: CPAR2_205700

9. NADP+ + Isocitrate <=> NADPH + CO2 + 2-Oxoglutarate + H+ (R00267__cyto), EC 1.1.1.42
   C00006_NADP+ + C00311_Isocitrate ⇌ C00005_NADPH + C00026_2-Oxoglutarate + C00080_H+ + C00011  (cytoplasmic)
   Genes: CPAR2_801250 or CPAR2_209910

10. L-Aspartate 4-semialdehyde + Orthophosphate + NADP+ => 4-Phospho-L-aspartate + NADPH + H+ (R02291__cyto), EC 1.2.1.11
   C00005_NADPH + C00080_H+ + C03082_4-Phospho-L-aspartate → C00441_L-Aspartate 4-semialdehyde + C00009_Orthophosphate + C00006_NADP+  (cytoplasmic)
   Genes: CPAR2_210860

11. (R)-2,3-Dihydroxy-3-methylbutanoate + NADP+ <=> 3-Hydroxy-3-methyl-2-oxobutanoic acid + NADPH + H+ (R04440__cyto), EC 4.2.1.103
   C04272_(R)-2,3-Dihydroxy-3-methylbutanoate + C00006_NADP+ ⇌ C00005_NADPH + C04181_3-Hydroxy-3-methyl-2-oxobutanoic acid + C00080_H+  (cytoplasmic)

12. NADPH + N-Acetyl-L-glutamate 5-phosphate + H+ => Orthophosphate + NADP+ + N-Acetyl-L-glutamate 5-semialdehyde (R03443__cyto), EC 1.2.1.38
   C00005_NADPH + C04133_N-Acetyl-L-glutamate 5-phosphate + C00080_H+ → C00009_Orthophosphate + C00006_NADP+ + C01250_N-Acetyl-L-glutamate 5-semialdehyde  (cytoplasmic)
   Genes: CPAR2_207610

13. 2-Oxoglutarate + N-Acetylornithine <=> L-Glutamate + N-Acetyl-L-glutamate 5-semialdehyde (R02283__cyto), EC 2.6.1.11
   C00437_N-Acetylornithine + C00026_2-Oxoglutarate ⇌ C00025_L-Glutamate + C01250_N-Acetyl-L-glutamate 5-semialdehyde  (cytoplasmic)
   Genes: CPAR2_403030

14. N-Acetylornithine + L-Glutamate <=> L-Ornithine + N-Acetyl-L-glutamate (R02282__cyto), EC 2.3.1.35
   C00437_N-Acetylornithine + C00025_L-Glutamate ⇌ C00624_N-Acetyl-L-glutamate + C00077_L-Ornithine  (cytoplasmic)
   Genes: CPAR2_301210

15. ATP + N-Acetyl-L-glutamate <=> ADP + N-Acetyl-L-glutamate 5-phosphate (R02649__cyto), EC 2.7.2.8
   C00002_ATP + C00624_N-Acetyl-L-glutamate ⇌ C00008_ADP + C04133_N-Acetyl-L-glutamate 5-phosphate  (cytoplasmic)
   Genes: CPAR2_207610

16. ATP + L-Aspartate <=> ADP + 4-Phospho-L-aspartate (R00480__cyto), EC 2.7.2.4
   C00049_L-Aspartate + C00002_ATP ⇌ C00008_ADP + C03082_4-Phospho-L-aspartate  (cytoplasmic)
   Genes: CPAR2_500540

17. L-Phenylalanine + 2-Oxoglutarate <=> Phenylpyruvate + L-Glutamate (R00694__cyto), EC 2.6.1.57, 2.6.1.5, 2.6.1.1, 2.6.1.9
   C00026_2-Oxoglutarate + C00079_L-Phenylalanine ⇌ C00166_Phenylpyruvate + C00025_L-Glutamate  (cytoplasmic)
   Genes: CPAR2_213450 or CPAR2_603290 or CPAR2_400400 or CPAR2_402380 or CPAR2_500520 or CPAR2_701830 or CPAR2_206490

18. L-Tyrosine + 2-Oxoglutarate <=> 3-(4-Hydroxyphenyl)pyruvate + L-Glutamate (R00734__cyto), EC 2.6.1.57, 2.6.1.5, 2.6.1.1, 2.6.1.9
   C00082_L-Tyrosine + C00026_2-Oxoglutarate ⇌ C01179_3-(4-Hydroxyphenyl)pyruvate + C00025_L-Glutamate  (cytoplasmic)
   Genes: CPAR2_206490 or CPAR2_500520 or CPAR2_213450 or CPAR2_603290 or CPAR2_701830 or CPAR2_402380 or CPAR2_400400

19. L-Valine + 2-Oxoglutarate <=> 3-Methyl-2-oxobutanoic acid + L-Glutamate (R01214__cyto), EC 2.6.1.42, 2.6.1.6
   C00183_L-Valine + C00026_2-Oxoglutarate ⇌ C00141_3-Methyl-2-oxobutanoic acid + C00025_L-Glutamate  (cytoplasmic)
   Genes: CPAR2_211080 or CPAR2_503520

20. Acetyl-CoA + L-Glutamate => CoA + N-Acetyl-L-glutamate (R00259__cyto), EC 2.3.1.1
   C00024_Acetyl-CoA + C00025_L-Glutamate → C00010_CoA + C00624_N-Acetyl-L-glutamate  (cytoplasmic)
   Genes: CPAR2_301210 or CPAR2_108010

21. L-Alanine + 2-Oxoglutarate <=> Pyruvate + L-Glutamate (R00258__cyto), EC 2.6.1.2
   C00026_2-Oxoglutarate + C00041_L-Alanine ⇌ C00022_Pyruvate + C00025_L-Glutamate  (cytoplasmic)
   Genes: CPAR2_404100

22. L-Leucine + 2-Oxoglutarate <=> 4-Methyl-2-oxopentanoate + L-Glutamate (R01090__cyto), EC 2.6.1.42, 2.6.1.67, 2.6.1.6
   C00123_L-Leucine + C00026_2-Oxoglutarate ⇌ C00233_4-Methyl-2-oxopentanoate + C00025_L-Glutamate  (cytoplasmic)
   Genes: CPAR2_211080 or CPAR2_503520

23. L-2-Aminoadipate + 2-Oxoglutarate <=> 2-Oxoadipate + L-Glutamate (R01939__cyto), EC 2.6.1.39
   C00956_L-2-Aminoadipate + C00026_2-Oxoglutarate ⇌ C00322_2-Oxoadipate + C00025_L-Glutamate  (cytoplasmic)
   Genes: CPAR2_213450

24. 2-Oxoglutarate + L-Aspartate <=> L-Glutamate + Oxaloacetate (R00355__cyto), EC 2.6.1.1
   C00049_L-Aspartate + C00026_2-Oxoglutarate ⇌ C00036_Oxaloacetate + C00025_L-Glutamate  (cytoplasmic)
   Genes: CPAR2_701830 or CPAR2_400400 or CPAR2_206490

25. Homoisocitrate + NAD+ <=> 2-Oxoadipate + CO2 + NADH + H+ (R01934__cyto), EC 1.1.1.87, 1.1.1.286
   C00003_NAD+ + C05662_Homoisocitrate ⇌ C00004_NADH + C00322_2-Oxoadipate + C00080_H+ + C00011  (cytoplasmic)
   Genes: CPAR2_802940

26. (2R,3S)-3-Isopropylmalate + NAD+ <=> (2S)-2-Isopropyl-3-oxosuccinate + NADH + H+ (R04426__cyto), EC 1.1.1.85
   C04411_(2R,3S)-3-Isopropylmalate + C00003_NAD+ ⇌ C00004_NADH + C00080_H+ + C04236_(2S)-2-Isopropyl-3-oxosuccinate  (cytoplasmic)
   Genes: CPAR2_805510

27. 2-Oxobutanoate + CO2 + NADH + H+ <=> D-erythro-3-Methylmalate + NAD+ (R00994__cyto), EC 1.1.1.85
   C00004_NADH + C00080_H+ + C00109_2-Oxobutanoate + C00011 ⇌ C00003_NAD+ + C06032_D-erythro-3-Methylmalate  (cytoplasmic)
   Genes: CPAR2_805510

28. (2R,3S)-3-Isopropylmalate + NAD+ <=> 4-Methyl-2-oxopentanoate + CO2 + NADH + H+ (R10052__cyto), EC 1.1.1.85
   C04411_(2R,3S)-3-Isopropylmalate + C00003_NAD+ ⇌ C00233_4-Methyl-2-oxopentanoate + C00004_NADH + C00080_H+ + C00011  (cytoplasmic)
   Genes: CPAR2_805510

29. Homoisocitrate + NAD+ <=> Oxaloglutarate + NADH + H+ (R04862__cyto), EC 1.1.1.87, 1.1.1.286
   C05662_Homoisocitrate + C00003_NAD+ ⇌ C05533_Oxaloglutarate + C00004_NADH + C00080_H+  (cytoplasmic)
   Genes: CPAR2_802940

30. Oxaloglutarate => 2-Oxoadipate + CO2 (R01936__cyto), EC 1.1.1.87, 1.1.1.286
   C05533_Oxaloglutarate → C00322_2-Oxoadipate + C00011  (cytoplasmic)
   Genes: CPAR2_802940

31. (2S)-2-Isopropyl-3-oxosuccinate => 4-Methyl-2-oxopentanoate + CO2 (R01652__cyto), EC 1.1.1.85
   C04236_(2S)-2-Isopropyl-3-oxosuccinate → C00233_4-Methyl-2-oxopentanoate + C00011  (cytoplasmic)
   Genes: CPAR2_805510

32. (S)-2-Acetolactate <=> 3-Hydroxy-3-methyl-2-oxobutanoic acid (R05071__cyto), EC 5.4.99.3
   C06010_(S)-2-Acetolactate ⇌ C04181_3-Hydroxy-3-methyl-2-oxobutanoic acid  (cytoplasmic)

33. Isocitrate + NADP+ <=> Oxalosuccinate + NADPH + H+ (R01899__mito), EC 1.1.1.42
   C00311_Isocitrate + C00006_NADP+ ⇌ C00005_NADPH + C00080_H+ + C05379_Oxalosuccinate  (mitochondria)
   Genes: CPAR2_801250 or CPAR2_209910

34. (R)-2,3-Dihydroxy-3-methylpentanoate + NADP+ <=> (R)-3-Hydroxy-3-methyl-2-oxopentanoate + NADPH + H+ (R05068_Mito__mito)
   C06007_(R)-2,3-Dihydroxy-3-methylpentanoate + C00006_NADP+ ⇌ C00005_NADPH + C14463_(R)-3-Hydroxy-3-methyl-2-oxopentanoate + C00080_H+  (mitochondria)

35. NADP+ + Isocitrate <=> NADPH + CO2 + 2-Oxoglutarate + H+ (R00267__mito), EC 1.1.1.42
   C00311_Isocitrate + C00006_NADP+ ⇌ C00005_NADPH + C00011 + C00080_H+ + C00026_2-Oxoglutarate  (mitochondria)
   Genes: CPAR2_801250 or CPAR2_209910

36. Pyruvate + 2-Oxobutanoate <=> (S)-2-Aceto-2-hydroxybutanoate + CO2 (R08648__mito), EC 2.2.1.6
   C00109_2-Oxobutanoate + C00022_Pyruvate ⇌ C00011 + C06006_(S)-2-Aceto-2-hydroxybutanoate  (mitochondria)
   Genes: CPAR2_406240

37. (S)-2-Aceto-2-hydroxybutanoate <=> (R)-3-Hydroxy-3-methyl-2-oxopentanoate (R05069__mito), EC 1.1.1.86
   C06006_(S)-2-Aceto-2-hydroxybutanoate ⇌ C14463_(R)-3-Hydroxy-3-methyl-2-oxopentanoate  (mitochondria)
   Genes: CPAR2_603140

38. L-Isoleucine + 2-Oxoglutarate <=> (S)-3-Methyl-2-oxopentanoic acid + L-Glutamate (R02199__mito), EC 2.6.1.42
   C00407_L-Isoleucine + C00026_2-Oxoglutarate ⇌ C00671_(S)-3-Methyl-2-oxopentanoic acid + C00025_L-Glutamate  (mitochondria)
   Genes: CPAR2_503520 or CPAR2_211080

39. L-Valine + 2-Oxoglutarate <=> 3-Methyl-2-oxobutanoic acid + L-Glutamate (R01214__mito), EC 2.6.1.42
   C00026_2-Oxoglutarate + C00183_L-Valine ⇌ C00025_L-Glutamate + C00141_3-Methyl-2-oxobutanoic acid  (mitochondria)
   Genes: CPAR2_503520 or CPAR2_211080

40. (R)-2,3-Dihydroxy-3-methylbutanoate <=> 3-Methyl-2-oxobutanoic acid + H2O (R04441__mito), EC 4.2.1.9
   C04272_(R)-2,3-Dihydroxy-3-methylbutanoate ⇌ C00001 + C00141_3-Methyl-2-oxobutanoic acid  (mitochondria)
   Genes: CPAR2_100130

41. Citrate <=> cis-Aconitate + H2O (R01325__mito), EC 4.2.1.3
   C00158_Citrate ⇌ C00001 + C00417_cis-Aconitate  (mitochondria)
   Genes: CPAR2_205700

42. Acetyl-CoA + H2O + Oxaloacetate => Citrate + CoA (R00351__mito), EC 2.3.3.1
   C00001 + C00036_Oxaloacetate + C00024_Acetyl-CoA → C00158_Citrate + C00010_CoA  (mitochondria)
   Genes: CPAR2_802010

43. Isocitrate <=> cis-Aconitate + H2O (R01900__mito), EC 2.7.1.53
   C00311_Isocitrate ⇌ C00001 + C00417_cis-Aconitate  (mitochondria)

44. Oxalosuccinate => 2-Oxoglutarate + CO2 (R00268__mito), EC 1.1.1.42
   C05379_Oxalosuccinate → C00011 + C00026_2-Oxoglutarate  (mitochondria)
   Genes: CPAR2_801250 or CPAR2_209910

45. Isocitrate + NADP+ <=> Oxalosuccinate + NADPH + H+ (R01899__pero), EC 1.1.1.42
   C00006_NADP+ + C00311_Isocitrate ⇌ C00005_NADPH + C05379_Oxalosuccinate + C00080_H+  (peroxisome)
   Genes: CPAR2_209910 or CPAR2_801250

46. NADP+ + Isocitrate <=> NADPH + CO2 + 2-Oxoglutarate + H+ (R00267__pero), EC 1.1.1.42
   C00006_NADP+ + C00311_Isocitrate ⇌ C00026_2-Oxoglutarate + C00011 + C00005_NADPH + C00080_H+  (peroxisome)
   Genes: CPAR2_801250 or CPAR2_209910

47. Oxalosuccinate => 2-Oxoglutarate + CO2 (R00268__pero), EC 1.1.1.42
   C05379_Oxalosuccinate → C00026_2-Oxoglutarate + C00011  (peroxisome)
   Genes: CPAR2_209910 or CPAR2_801250

48. Isocitrate + NAD+ => 2-Oxoglutarate + CO2 + NADH + H+ (R00709__mito), EC 1.1.1.286, 1.1.1.41
   C00003_NAD+ + C00311_Isocitrate → C00011 + C00080_H+ + C00026_2-Oxoglutarate + C00004_NADH  (mitochondria)
   Genes: CPAR2_803630

49. 2 Pyruvate => (S)-2-Acetolactate + CO2 (R00226__mito), EC 2.2.1.6
   2 C00022_Pyruvate → C00011 + C06010_(S)-2-Acetolactate  (mitochondria)
   Genes: CPAR2_406240

50. (R)-2,3-Dihydroxy-3-methylpentanoate => (S)-3-Methyl-2-oxopentanoic acid + H2O (R05070__mito), EC 4.2.1.9
   C06007_(R)-2,3-Dihydroxy-3-methylpentanoate → C00671_(S)-3-Methyl-2-oxopentanoic acid + C00001  (mitochondria)
   Genes: CPAR2_100130